Prochlorococcus marinus subsp. pastoris str. CCMP1986 SEED model (ModelSEED/ProjectNotebooks): LOS core oligosaccharide biosynthesis
Organism: Prochlorococcus marinus subsp. pastoris str. CCMP1986
4 reactions and 3 genes.

- Sedoheptulose7-phosphate <=> D-Glycero-D-manno-heptose7-phosphate in the cytosol. sedoheptulose 7-phosphate isomerase (EC 5.-.-.-), encoded by peg.1213.
- ATP + D-Glycero-D-manno-heptose7-phosphate <=> ADP + D-Glycero-D-manno-heptose1-7-bisphosphate in the cytosol. D-glycero-D-manno-heptose 7-phosphate kinase (EC 2.7.-.-), encoded by peg.1214.
- H2O + D-Glycero-D-manno-heptose1-7-bisphosphate => Phosphate + H+ + D-Glycero-D-manno-heptose1-phosphate in the cytosol. D-glycero-D-manno-heptose 1,7-bisphosphate phosphatase (EC 3.1.-.-), encoded by peg.1210.
- ATP + D-Glycero-D-manno-heptose1-phosphate <=> PPi + ADP-D-glycero-D-manno-heptose in the cytosol. D-glycero-D-manno-hepose 1-phosphate adenyltransferase (EC 2.7.-.-), encoded by peg.1214.